# Metabolic pathways - Xanthomonas dyei (part 4 of 8)
KEGG pathway xdy01100
Organism: Xanthomonas dyei (Prokaryotes > Bacteria > other Gammaproteobacteria > Xanthomonas)
Derived from the reference map by orthology, which does not show that the pathway is active here.

## Phosphatidylcholine (PC) biosynthesis, PE => PC (module M00091, complete in this genome)
3) Phosphatidyl-N-dimethylethanolamine <=> Phosphatidylcholine. S-Adenosyl-L-methionine + Phosphatidyl-N-dimethylethanolamine <=> S-Adenosyl-L-homocysteine + Phosphatidylcholine (R01320, EC 2.1.1.71). Catalysed by phosphatidylethanolamine/phosphatidyl-N-methylethanolamine N-methyltransferase: NYR95_00210.

## Phosphatidylethanolamine (PE) biosynthesis, PA => PS => PE (module M00093, complete in this genome)
1) Phosphatidate <=> CDP-diacylglycerol. CTP + Phosphatidate <=> Diphosphate + CDP-diacylglycerol (R01799, EC 2.7.7.41). Catalysed by phosphatidate cytidylyltransferase: NYR95_03115, NYR95_08610.
2) CDP-diacylglycerol <=> Phosphatidylserine. CDP-diacylglycerol + L-Serine <=> CMP + Phosphatidylserine (R01800, EC 2.7.8.8). Catalysed by CDP-diacylglycerol---serine O-phosphatidyltransferase: NYR95_12240, pssA (NYR95_18690).
3) Phosphatidylserine <=> Phosphatidylethanolamine. Phosphatidylserine <=> Phosphatidylethanolamine + CO2 (R02055, EC 4.1.1.65). Catalysed by phosphatidylserine decarboxylase: asd (NYR95_14765).

## GDP-Man biosynthesis, Fru-6P => GDP-Man (module M01000, complete in this genome)
1) D-Fructose 6-phosphate <=> D-Mannose 6-phosphate. D-Mannose 6-phosphate <=> D-Fructose 6-phosphate (R00772, EC 5.3.1.8). Catalysed by mannose-1-phosphate guanylyltransferase / mannose-6-phosphate isomerase: NYR95_18770.
2) D-Mannose 6-phosphate <=> D-Mannose 1-phosphate (R01818, EC 5.4.2.8). Catalysed by phosphomannomutase / phosphoglucomutase: NYR95_18765, NYR95_20670.
3) D-Mannose 1-phosphate <=> GDP-mannose. GTP + D-Mannose 1-phosphate <=> Diphosphate + GDP-mannose (R00885, EC 2.7.7.13). Catalysed by mannose-1-phosphate guanylyltransferase / mannose-6-phosphate isomerase: NYR95_18770.

## Glutathione biosynthesis, glutamate => glutathione (module M00118, complete in this genome)
1) L-Glutamate <=> gamma-L-Glutamyl-L-cysteine. ATP + L-Glutamate + L-Cysteine <=> ADP + Orthophosphate + gamma-L-Glutamyl-L-cysteine (R00894, EC 6.3.2.2). Catalysed by glutamate---cysteine ligase: NYR95_18605.
2) gamma-L-Glutamyl-L-cysteine <=> Glutathione. ATP + gamma-L-Glutamyl-L-cysteine + Glycine <=> ADP + Orthophosphate + Glutathione (R00497, EC 6.3.2.3). Catalysed by glutathione synthase: gshB (NYR95_16365).

## Proline degradation, proline => glutamate (module M00970, complete in this genome)
1) L-Proline <=> (S)-1-Pyrroline-5-carboxylate. L-Proline + Quinone <=> (S)-1-Pyrroline-5-carboxylate + Hydroquinone (R01253, EC 1.5.5.2). Catalysed by RHH-type transcriptional regulator, proline utilization regulon repressor / proline dehydrogenase / delta 1-pyrroline-5-carboxylate dehydrogenase: putA (NYR95_20555).
2) (S)-1-Pyrroline-5-carboxylate <=> L-Glutamate 5-semialdehyde. L-Glutamate 5-semialdehyde <=> (S)-1-Pyrroline-5-carboxylate + H2O (R03314). Non-enzymatic.
3) L-Glutamate 5-semialdehyde <=> L-Glutamate. L-Glutamate 5-semialdehyde + NADP+ + H2O <=> L-Glutamate + NADPH + H+ (R13148, EC 1.2.1.88). Catalysed by RHH-type transcriptional regulator, proline utilization regulon repressor / proline dehydrogenase / delta 1-pyrroline-5-carboxylate dehydrogenase: putA.

## UDP-GlcA/GalA biosynthesis, UDP-Glc => UDP-GlcA => UDP-GalA (module M00999, complete in this genome)
1) UDP-glucose <=> UDP-glucuronate. UDP-glucose + H2O + 2 NAD+ <=> UDP-glucuronate + 2 NADH + 2 H+ (R00286, EC 1.1.1.22). Catalysed by UDPglucose 6-dehydrogenase: NYR95_09205.
2) UDP-glucuronate <=> UDP-D-galacturonate (R01385, EC 5.1.3.6). Catalysed by UDP-glucuronate 4-epimerase: NYR95_20650.

## Reductive pentose phosphate cycle (Calvin cycle) (module M00165, partly present)
1) CO2 + D-Ribulose 1,5-bisphosphate <=> 3-Phospho-D-glycerate. Reaction R00024. No gene is listed for this step.
2) 3-Phospho-D-glycerate <=> 3-Phospho-D-glyceroyl phosphate. Reaction R01512 (NYR95_17480), as in step 7 of module M00001.
3) 3-Phospho-D-glyceroyl phosphate <=> D-Glyceraldehyde 3-phosphate. Reaction R01061 (gap), as in step 6 of module M00001.
4) D-Glyceraldehyde 3-phosphate <=> Glycerone phosphate. Reaction R01015 (tpiA), as in step 5 of module M00001.
5) D-Glyceraldehyde 3-phosphate + Glycerone phosphate <=> D-Fructose 1,6-bisphosphate. Reaction R01068 (NYR95_17460), as in step 4 of module M00001.
6) D-Fructose 1,6-bisphosphate <=> D-Fructose 6-phosphate. D-Fructose 1,6-bisphosphate + H2O <=> D-Fructose 6-phosphate + Orthophosphate (R00762, EC 3.1.3.11). Catalysed by fructose-1,6-bisphosphatase I: NYR95_00655.
7) D-Fructose 6-phosphate + D-Glyceraldehyde 3-phosphate <=> D-Erythrose 4-phosphate + D-Xylulose 5-phosphate. Reaction R01067 (tkt), as in step 8 of module M00004.
8) D-Erythrose 4-phosphate + Glycerone phosphate <=> Sedoheptulose 1,7-bisphosphate. Sedoheptulose 1,7-bisphosphate <=> Glycerone phosphate + D-Erythrose 4-phosphate (R01829, EC 4.1.2.13). Catalysed by fructose-bisphosphate aldolase, class I: NYR95_17460.
9) From the product of step 7: D-Erythrose 4-phosphate + D-Fructose 6-phosphate <=> Sedoheptulose 7-phosphate + D-Glyceraldehyde 3-phosphate. Reaction R08575 (tal), as in step 7 of module M00004.
10) From the product of step 8: Sedoheptulose 1,7-bisphosphate <=> Sedoheptulose 7-phosphate. Reaction R01845. No gene is listed for this step.
11) Sedoheptulose 7-phosphate + D-Glyceraldehyde 3-phosphate <=> D-Ribose 5-phosphate + D-Xylulose 5-phosphate. Reaction R01641 (tkt), as in step 6 of module M00004.
12) D-Ribose 5-phosphate <=> D-Ribulose 5-phosphate. Reaction R01056 (rpiA, NYR95_00975), as in step 5 of module M00004.
13) From the product of step 11: D-Xylulose 5-phosphate <=> D-Ribulose 5-phosphate. Reaction R01529 (rpe), as in step 4 of module M00004.
14) D-Ribulose 5-phosphate <=> D-Ribulose 1,5-bisphosphate. Reaction R01523. No gene is listed for this step.

## KDO2-lipid A biosynthesis, Raetz pathway, LpxL-LpxM type (module M00060, partly present)
1) UDP-N-acetyl-alpha-D-glucosamine <=> UDP-3-O-(3-hydroxytetradecanoyl)-N-acetylglucosamine. (3R)-3-Hydroxytetradecanoyl-[acyl-carrier protein] + UDP-N-acetyl-alpha-D-glucosamine <=> Acyl-carrier protein + UDP-3-O-(3-hydroxytetradecanoyl)-N-acetylglucosamine (R04567, EC 2.3.1.129). Catalysed by UDP-N-acetylglucosamine acyltransferase: lpxA (NYR95_08575).
2) UDP-3-O-(3-hydroxytetradecanoyl)-N-acetylglucosamine <=> UDP-3-O-(3-hydroxytetradecanoyl)-D-glucosamine. UDP-3-O-(3-hydroxytetradecanoyl)-N-acetylglucosamine + H2O <=> UDP-3-O-(3-hydroxytetradecanoyl)-D-glucosamine + Acetate (R04587, EC 3.5.1.108). Catalysed by UDP-3-O-[3-hydroxymyristoyl] N-acetylglucosamine deacetylase: lpxC (NYR95_04700).
3) UDP-3-O-(3-hydroxytetradecanoyl)-D-glucosamine <=> UDP-2,3-bis(3-hydroxytetradecanoyl)glucosamine. UDP-3-O-(3-hydroxytetradecanoyl)-D-glucosamine + (3R)-3-Hydroxytetradecanoyl-[acyl-carrier protein] <=> UDP-2,3-bis(3-hydroxytetradecanoyl)glucosamine + Acyl-carrier protein (R04550, EC 2.3.1.191). Catalysed by UDP-3-O-[3-hydroxymyristoyl] glucosamine N-acyltransferase: lpxD (NYR95_08585).
4) UDP-2,3-bis(3-hydroxytetradecanoyl)glucosamine <=> Lipid X. UDP-2,3-bis(3-hydroxytetradecanoyl)glucosamine + H2O <=> UMP + Lipid X (R04549, EC 3.6.1.54). Catalysed by UDP-2,3-diacylglucosamine hydrolase: lpxH (NYR95_05870).
5) UDP-2,3-bis(3-hydroxytetradecanoyl)glucosamine + Lipid X <=> Lipid A disaccharide. UDP-2,3-bis(3-hydroxytetradecanoyl)glucosamine + Lipid X <=> UDP + Lipid A disaccharide (R04606, EC 2.4.1.182). Catalysed by lipid-A-disaccharide synthase: lpxB (NYR95_08570).
6) Lipid A disaccharide <=> 2,3,2'3'-Tetrakis(3-hydroxytetradecanoyl)-D-glucosaminyl-1,6-beta-D-glucosamine 1,4'-bisphosphate. ATP + Lipid A disaccharide <=> ADP + 2,3,2'3'-Tetrakis(3-hydroxytetradecanoyl)-D-glucosaminyl-1,6-beta-D-glucosamine 1,4'-bisphosphate (R04657, EC 2.7.1.130). Catalysed by tetraacyldisaccharide 4'-kinase: lpxK (NYR95_12020).
7) 2,3,2'3'-Tetrakis(3-hydroxytetradecanoyl)-D-glucosaminyl-1,6-beta-D-glucosamine 1,4'-bisphosphate <=> 3-Deoxy-D-manno-octulosonyl-lipid IV(A). 2,3,2'3'-Tetrakis(3-hydroxytetradecanoyl)-D-glucosaminyl-1,6-beta-D-glucosamine 1,4'-bisphosphate + CMP-3-deoxy-D-manno-octulosonate <=> 3-Deoxy-D-manno-octulosonyl-lipid IV(A) + CMP (R04658, EC 2.4.99.12). Catalysed by 3-deoxy-D-manno-octulosonic-acid transferase: waaA (NYR95_18245).
8) 3-Deoxy-D-manno-octulosonyl-lipid IV(A) <=> KDO2-lipid IVA. 3-Deoxy-D-manno-octulosonyl-lipid IV(A) + CMP-3-deoxy-D-manno-octulosonate <=> KDO2-lipid IVA + CMP (R05074, EC 2.4.99.13). Catalysed by 3-deoxy-D-manno-octulosonic-acid transferase: waaA.
9) KDO2-lipid IVA <=> Lauroyl-KDO2-lipid IV(A). Dodecanoyl-[acyl-carrier protein] + KDO2-lipid IVA <=> Lauroyl-KDO2-lipid IV(A) + Acyl-carrier protein (R05146, EC 2.3.1.241). Catalysed by Kdo2-lipid IVA lauroyltransferase/acyltransferase: NYR95_18250, NYR95_20080.
10) Lauroyl-KDO2-lipid IV(A) <=> KDO2-lipid A. Reaction R05075. No gene is listed for this step.

## Methionine biosynthesis, aspartate => homoserine => methionine (module M00017, partly present)
1) L-Aspartate <=> 4-Phospho-L-aspartate. Reaction R00480 (thrA, NYR95_15645), as in step 1 of module M00016.
2) 4-Phospho-L-aspartate <=> L-Aspartate 4-semialdehyde. Reaction R02291 (NYR95_14735), as in step 2 of module M00016.
3) L-Aspartate 4-semialdehyde <=> L-Homoserine. Reaction R01773 (NYR95_15945, thrA), as in step 3 of module M00018. Alternatively: Reaction R01775 (NYR95_15945, thrA), as in step 3 of module M00018.
4) L-Homoserine <=> O-Succinyl-L-homoserine. Succinyl-CoA + L-Homoserine <=> CoA + O-Succinyl-L-homoserine (R01777, EC 2.3.1.46). Catalysed by homoserine O-acetyltransferase/O-succinyltransferase: NYR95_12640, NYR95_15955.
5) O-Succinyl-L-homoserine <=> L-Cystathionine. O-Succinyl-L-homoserine + L-Cysteine <=> L-Cystathionine + Succinate (R03260, EC 2.5.1.48). Catalysed by cystathionine gamma-synthase: NYR95_15950.
6) From the product of step 3: L-Homoserine <=> O-Phospho-L-homoserine. Reaction R01771 (NYR95_10585), as in step 4 of module M00018.
7) O-Phospho-L-homoserine <=> L-Cystathionine. Reaction R13363. No gene is listed for this step.
8) L-Cystathionine <=> L-Homocysteine. Reaction R01286. No gene is listed for this step.
9) L-Homocysteine <=> L-Methionine. 5-Methyltetrahydrofolate + L-Homocysteine <=> Tetrahydrofolate + L-Methionine (R00946, EC 2.1.1.13). Catalysed by 5-methyltetrahydrofolate--homocysteine methyltransferase: metH (NYR95_09245), NYR95_09255. Alternatively: 5-Methyltetrahydropteroyltri-L-glutamate + L-Homocysteine <=> Tetrahydropteroyltri-L-glutamate + L-Methionine (R04405, EC 2.1.1.14). Catalysed by 5-methyltetrahydropteroyltriglutamate--homocysteine methyltransferase: metE (NYR95_01865).

## Cobalamin biosynthesis, cobyrinate a,c-diamide => cobalamin (module M00122, partly present)
1) Cob(II)yrinate a,c diamide <=> Adenosyl cobyrinate a,c diamide. 2 ATP + 2 Cob(II)yrinate a,c diamide + [Reduced NADPH---hemoprotein reductase] <=> 2 Triphosphate + 2 Adenosyl cobyrinate a,c diamide + [Oxidized NADPH---hemoprotein reductase] (R12184, EC 2.5.1.17). Catalysed by cob(I)alamin adenosyltransferase: NYR95_05035; cob(I)alamin adenosyltransferase: cobO (NYR95_16840).
2) Adenosyl cobyrinate a,c diamide <=> Adenosyl cobyrinate hexaamide. Adenosyl cobyrinate a,c diamide + 4 L-Glutamine + 4 ATP + 4 H2O <=> Adenosyl cobyrinate hexaamide + 4 L-Glutamate + 4 Orthophosphate + 4 ADP (R05225, EC 6.3.5.10). Catalysed by adenosylcobyric acid synthase: NYR95_16825.
3) Adenosyl cobyrinate hexaamide <=> Adenosyl cobinamide. ATP + Adenosyl cobyrinate hexaamide + (R)-1-Aminopropan-2-ol <=> ADP + Orthophosphate + Adenosyl cobinamide (R07302, EC 6.3.1.10). Catalysed by cobalamin biosynthesis protein CobC: cobD (NYR95_16830); adenosylcobinamide-phosphate synthase: cbiB (NYR95_16835).
4) Adenosyl cobinamide <=> Adenosyl cobinamide phosphate. Adenosyl cobinamide + ATP <=> Adenosyl cobinamide phosphate + ADP (R05221, EC 2.7.1.156). Catalysed by adenosylcobinamide kinase / adenosylcobinamide-phosphate guanylyltransferase: cobU (NYR95_16820). Alternatively: Adenosyl cobinamide + GTP <=> Adenosyl cobinamide phosphate + GDP (R06558, EC 2.7.1.156). Catalysed by adenosylcobinamide kinase / adenosylcobinamide-phosphate guanylyltransferase: cobU.
- Alternative to steps 3-4: Adenosyl cobyrinate hexaamide <=> Adenosyl cobinamide phosphate. Adenosyl cobyrinate hexaamide + D-1-Aminopropan-2-ol O-phosphate + ATP <=> Adenosyl cobinamide phosphate + ADP + Orthophosphate (R06529, EC 6.3.1.10). Catalysed by cobalamin biosynthesis protein CobC: cobD; adenosylcobinamide-phosphate synthase: cbiB.
5) Adenosyl cobinamide phosphate <=> Adenosine-GDP-cobinamide. Adenosyl cobinamide phosphate + GTP <=> Adenosine-GDP-cobinamide + Diphosphate (R05222, EC 2.7.7.62). Catalysed by adenosylcobinamide kinase / adenosylcobinamide-phosphate guanylyltransferase: cobU.
6) New starting compound: Dimethylbenzimidazole <=> N1-(5-Phospho-alpha-D-ribosyl)-5,6-dimethylbenzimidazole. Nicotinate D-ribonucleotide + Dimethylbenzimidazole <=> Nicotinate + N1-(5-Phospho-alpha-D-ribosyl)-5,6-dimethylbenzimidazole + H+ (R04148, EC 2.4.2.21). Catalysed by nicotinate-nucleotide--dimethylbenzimidazole phosphoribosyltransferase: cobT (NYR95_16815).
7) N1-(5-Phospho-alpha-D-ribosyl)-5,6-dimethylbenzimidazole <=> alpha-Ribazole. Reaction R04594. No gene is listed for this step.
8) Adenosine-GDP-cobinamide + alpha-Ribazole <=> Cobamide coenzyme. Cobamide coenzyme + GMP <=> Adenosine-GDP-cobinamide + alpha-Ribazole (R05223, EC 2.7.8.26). Catalysed by adenosylcobinamide-GDP ribazoletransferase: NYR95_16805.

## Reductive citrate cycle (Arnon-Buchanan cycle) (module M00173, partly present)
1) Acetyl-CoA <=> Pyruvate. Reaction R01196 or R10866. No gene is listed for this step.
2) Pyruvate <=> Phosphoenolpyruvate. ATP + Pyruvate + H2O <=> AMP + Phosphoenolpyruvate + Orthophosphate (R00199, EC 2.7.9.2). Catalysed by pyruvate, water dikinase: ppsA (NYR95_12265).
3) Phosphoenolpyruvate <=> Oxaloacetate. Orthophosphate + Oxaloacetate <=> H2O + Phosphoenolpyruvate + CO2 (R00345, EC 4.1.1.31). Catalysed by phosphoenolpyruvate carboxylase: ppc (NYR95_04805).
4) Oxaloacetate <=> (S)-Malate. Reaction R00342 (NYR95_05715), as in step 10 of module M00009.
5) (S)-Malate <=> Fumarate. Reaction R01082 (NYR95_08850, NYR95_09155), as in step 9 of module M00009.
6) Fumarate <=> Succinate. Reaction R02164 (sdhA, NYR95_12070, sdhC, sdhD), as in step 8 of module M00009.
7) Succinate <=> Succinyl-CoA. Reaction R00405 (sucD, sucC), as in step 7 of module M00009.
8) Succinyl-CoA <=> 2-Oxoglutarate. Reaction R01197. No gene is listed for this step.
9) 2-Oxoglutarate <=> Isocitrate. Reaction R00267 (NYR95_20315), as in step 3 of module M00009.
10) Isocitrate <=> cis-Aconitate. Reaction R01900 (acnA, acnB), as in step 2 of module M00009.
11) cis-Aconitate <=> Citrate. Reaction R01325 (acnA, acnB), as in step 2 of module M00009.
12) Citrate <=> (3S)-Citryl-CoA. Reaction R01322. No gene is listed for this step.
13) (3S)-Citryl-CoA <=> Oxaloacetate + Acetyl-CoA. Reaction R00354. No gene is listed for this step.

## C5 isoprenoid biosynthesis, non-mevalonate pathway (module M00096, partly present)
1) D-Glyceraldehyde 3-phosphate + Pyruvate <=> 1-Deoxy-D-xylulose 5-phosphate. Pyruvate + D-Glyceraldehyde 3-phosphate <=> 1-Deoxy-D-xylulose 5-phosphate + CO2 (R05636, EC 2.2.1.7). Catalysed by 1-deoxy-D-xylulose-5-phosphate synthase: dxs (NYR95_14085).
2) 1-Deoxy-D-xylulose 5-phosphate <=> 2-C-Methyl-D-erythritol 4-phosphate. 2-C-Methyl-D-erythritol 4-phosphate + NADP+ <=> 1-Deoxy-D-xylulose 5-phosphate + NADPH + H+ (R05688, EC 1.1.1.267). Catalysed by 1-deoxy-D-xylulose-5-phosphate reductoisomerase: NYR95_08605.
3) 2-C-Methyl-D-erythritol 4-phosphate <=> 4-(Cytidine 5'-diphospho)-2-C-methyl-D-erythritol. 2-C-Methyl-D-erythritol 4-phosphate + CTP <=> 4-(Cytidine 5'-diphospho)-2-C-methyl-D-erythritol + Diphosphate (R05633, EC 2.7.7.60). Catalysed by 2-C-methyl-D-erythritol 4-phosphate cytidylyltransferase: ispD (NYR95_10065).
4) 4-(Cytidine 5'-diphospho)-2-C-methyl-D-erythritol <=> 2-Phospho-4-(cytidine 5'-diphospho)-2-C-methyl-D-erythritol. 4-(Cytidine 5'-diphospho)-2-C-methyl-D-erythritol + ATP <=> 2-Phospho-4-(cytidine 5'-diphospho)-2-C-methyl-D-erythritol + ADP (R05634, EC 2.7.1.148). Catalysed by 4-diphosphocytidyl-2-C-methyl-D-erythritol kinase: ispE (NYR95_05425).
5) 2-Phospho-4-(cytidine 5'-diphospho)-2-C-methyl-D-erythritol <=> 2-C-Methyl-D-erythritol 2,4-cyclodiphosphate. 2-Phospho-4-(cytidine 5'-diphospho)-2-C-methyl-D-erythritol <=> 2-C-Methyl-D-erythritol 2,4-cyclodiphosphate + CMP (R05637, EC 4.6.1.12). Catalysed by 2-C-methyl-D-erythritol 2,4-cyclodiphosphate synthase: ispF (NYR95_10070).
6) 2-C-Methyl-D-erythritol 2,4-cyclodiphosphate <=> 1-Hydroxy-2-methyl-2-butenyl 4-diphosphate. 2-C-Methyl-D-erythritol 2,4-cyclodiphosphate + 2 Reduced ferredoxin <=> 1-Hydroxy-2-methyl-2-butenyl 4-diphosphate + H2O + 2 Oxidized ferredoxin (R08689, EC 1.17.7.1). Catalysed by (E)-4-hydroxy-3-methylbut-2-enyl-diphosphate synthase: ispG (NYR95_10455). Alternatively: 1-Hydroxy-2-methyl-2-butenyl 4-diphosphate + H2O + Oxidized flavodoxin <=> 2-C-Methyl-D-erythritol 2,4-cyclodiphosphate + Reduced flavodoxin (R10859, EC 1.17.7.3). Catalysed by (E)-4-hydroxy-3-methylbut-2-enyl-diphosphate synthase: ispG.
7) 1-Hydroxy-2-methyl-2-butenyl 4-diphosphate <=> Isopentenyl diphosphate. 1-Hydroxy-2-methyl-2-butenyl 4-diphosphate + 2 Reduced ferredoxin + 2 H+ <=> Isopentenyl diphosphate + 2 Oxidized ferredoxin + H2O (R05884, EC 1.17.7.4). Catalysed by 4-hydroxy-3-methylbut-2-en-1-yl diphosphate reductase: ispH (NYR95_06970).
8) Isopentenyl diphosphate <=> Dimethylallyl diphosphate. Reaction R01123. No gene is listed for this step.

## Pimeloyl-ACP biosynthesis, BioC-BioH pathway, malonyl-ACP => pimeloyl-ACP (module M00572, partly present)
1) Malonyl-[acyl-carrier protein] <=> Malonyl-[acp] methyl ester. S-Adenosyl-L-methionine + Malonyl-[acyl-carrier protein] <=> S-Adenosyl-L-homocysteine + Malonyl-[acp] methyl ester (R09543, EC 2.1.1.197). Catalysed by malonyl-CoA O-methyltransferase: bioC (NYR95_02195), NYR95_09940.
2) Malonyl-[acp] methyl ester <=> 3-Ketoglutaryl-[acp] methyl ester. Malonyl-[acp] methyl ester + Malonyl-[acyl-carrier protein] <=> 3-Ketoglutaryl-[acp] methyl ester + CO2 + Acyl-carrier protein (R10115, EC 2.3.1.179, 2.3.1.41). Catalysed by 3-oxoacyl-[acyl-carrier-protein] synthase I: fabB, NYR95_21515; 3-oxoacyl-[acyl-carrier-protein] synthase II: fabF.
3) 3-Ketoglutaryl-[acp] methyl ester <=> 3-Hydroxyglutaryl-[acp] methyl ester. 3-Ketoglutaryl-[acp] methyl ester + NADPH + H+ <=> 3-Hydroxyglutaryl-[acp] methyl ester + NADP+ (R10116, EC 1.1.1.100). Catalysed by 3-oxoacyl-[acyl-carrier protein] reductase: NYR95_02200, fabG.
4) 3-Hydroxyglutaryl-[acp] methyl ester <=> Enoylglutaryl-[acp] methyl ester. 3-Hydroxyglutaryl-[acp] methyl ester <=> Enoylglutaryl-[acp] methyl ester + H2O (R10117, EC 4.2.1.59). Catalysed by 3-hydroxyacyl-[acyl-carrier-protein] dehydratase: fabZ.
5) Enoylglutaryl-[acp] methyl ester <=> Glutaryl-[acp] methyl ester. Reaction R10118. No gene is listed for this step.
6) Glutaryl-[acp] methyl ester <=> 3-Ketopimeloyl-[acp] methyl ester. Glutaryl-[acp] methyl ester + Malonyl-[acyl-carrier protein] <=> 3-Ketopimeloyl-[acp] methyl ester + CO2 + Acyl-carrier protein (R10119, EC 2.3.1.179, 2.3.1.41). Catalysed by 3-oxoacyl-[acyl-carrier-protein] synthase I: fabB, NYR95_21515; 3-oxoacyl-[acyl-carrier-protein] synthase II: fabF.
7) 3-Ketopimeloyl-[acp] methyl ester <=> 3-Hydroxypimeloyl-[acp] methyl ester. 3-Ketopimeloyl-[acp] methyl ester + NADPH + H+ <=> 3-Hydroxypimeloyl-[acp] methyl ester + NADP+ (R10120, EC 1.1.1.100). Catalysed by 3-oxoacyl-[acyl-carrier protein] reductase: NYR95_02200, fabG.
8) 3-Hydroxypimeloyl-[acp] methyl ester <=> Enoylpimeloyl-[acp] methyl ester. 3-Hydroxypimeloyl-[acp] methyl ester <=> Enoylpimeloyl-[acp] methyl ester + H2O (R10121, EC 4.2.1.59). Catalysed by 3-hydroxyacyl-[acyl-carrier-protein] dehydratase: fabZ.
9) Enoylpimeloyl-[acp] methyl ester <=> Pimeloyl-[acyl-carrier protein] methyl ester. Reaction R10122. No gene is listed for this step.
10) Pimeloyl-[acyl-carrier protein] methyl ester <=> Pimeloyl-[acyl-carrier protein]. Pimeloyl-[acyl-carrier protein] methyl ester + H2O <=> Pimeloyl-[acyl-carrier protein] + Methanol (R09725, EC 3.1.1.85). Catalysed by pimeloyl-[acyl-carrier protein] methyl ester esterase: bioH (NYR95_02205).

## Ubiquinone biosynthesis, prokaryotes, chorismate (+ polyprenyl-PP) => ubiquinol (module M00117, partly present)
1) Chorismate <=> 4-Hydroxybenzoate. 4-Hydroxybenzoate + Pyruvate <=> Chorismate (R01302, EC 4.1.3.40). Catalysed by chorismate lyase / 3-hydroxybenzoate synthase: NYR95_21595.
2) 4-Hydroxybenzoate + all-trans-Polyprenyl diphosphate <=> 4-Hydroxy-3-polyprenylbenzoate. all-trans-Polyprenyl diphosphate + 4-Hydroxybenzoate <=> 4-Hydroxy-3-polyprenylbenzoate + Diphosphate (R05000, EC 2.5.1.39). Catalysed by 4-hydroxybenzoate polyprenyltransferase: ubiA (NYR95_02235).
3) 4-Hydroxy-3-polyprenylbenzoate <=> 2-Polyprenylphenol. Reaction R04985. No gene is listed for this step.
4) 2-Polyprenylphenol <=> 2-Polyprenyl-6-hydroxyphenol. Reaction R08768. No gene is listed for this step.
5) 2-Polyprenyl-6-hydroxyphenol <=> 2-Polyprenyl-6-methoxyphenol. 2-Polyprenyl-6-hydroxyphenol + S-Adenosyl-L-methionine <=> 2-Polyprenyl-6-methoxyphenol + S-Adenosyl-L-homocysteine (R08769, EC 2.1.1.222). Catalysed by 2-polyprenyl-6-hydroxyphenyl methylase / 3-demethylubiquinone-9 3-methyltransferase: ubiG (NYR95_12860).
6) 2-Polyprenyl-6-methoxyphenol <=> 2-Methoxy-6-all-trans-polyprenyl-1,4-benzoquinol. 2-Polyprenyl-6-methoxyphenol + Oxygen <=> 2-Methoxy-6-all-trans-polyprenyl-1,4-benzoquinol + H2O (R12658, EC 1.14.13.-). Catalysed by 2-octaprenyl-6-methoxyphenol hydroxylase: ubiH (NYR95_05045).
7) 2-Methoxy-6-all-trans-polyprenyl-1,4-benzoquinol <=> 5-Methoxy-2-methyl-3-(all-trans-polyprenyl)benzene-1,4-diol. S-Adenosyl-L-methionine + 2-Methoxy-6-all-trans-polyprenyl-1,4-benzoquinol <=> S-Adenosyl-L-homocysteine + 5-Methoxy-2-methyl-3-(all-trans-polyprenyl)benzene-1,4-diol (R09737, EC 2.1.1.201). Catalysed by demethylmenaquinone methyltransferase / 2-methoxy-6-polyprenyl-1,4-benzoquinol methylase: ubiE (NYR95_03825).
8) 5-Methoxy-2-methyl-3-(all-trans-polyprenyl)benzene-1,4-diol <=> 3-Demethylubiquinol. 5-Methoxy-2-methyl-3-(all-trans-polyprenyl)benzene-1,4-diol + Reduced acceptor + Oxygen <=> 3-Demethylubiquinol + Acceptor + H2O (R12067, EC 1.14.99.60). Catalysed by 3-demethoxyubiquinol 3-hydroxylase: NYR95_05050; 3-demethoxyubiquinol 3-hydroxylase: coq7 (NYR95_02945).
9) 3-Demethylubiquinol <=> Ubiquinol. S-Adenosyl-L-methionine + 3-Demethylubiquinol <=> S-Adenosyl-L-homocysteine + Ubiquinol (R12657, EC 2.1.1.64). Catalysed by 2-polyprenyl-6-hydroxyphenyl methylase / 3-demethylubiquinone-9 3-methyltransferase: ubiG.

## NAD biosynthesis, tryptophan => quinolinate => NAD (module M00912, partly present)
1) L-Tryptophan <=> L-Formylkynurenine. L-Tryptophan + Oxygen <=> L-Formylkynurenine (R00678, EC 1.13.11.11). Catalysed by tryptophan 2,3-dioxygenase: NYR95_02700, NYR95_07590.
2) L-Formylkynurenine <=> L-Kynurenine. Reaction R01959. No gene is listed for this step.
3) L-Kynurenine <=> 3-Hydroxy-L-kynurenine. L-Kynurenine + Oxygen + NADPH + H+ <=> 3-Hydroxy-L-kynurenine + NADP+ + H2O (R01960, EC 1.14.13.9). Catalysed by kynurenine 3-monooxygenase: NYR95_09485.
4) 3-Hydroxy-L-kynurenine <=> 3-Hydroxyanthranilate. 3-Hydroxy-L-kynurenine + H2O <=> 3-Hydroxyanthranilate + L-Alanine (R02668, EC 3.7.1.3). Catalysed by kynureninase: kynU (NYR95_09490).
5) 3-Hydroxyanthranilate <=> 2-Amino-3-carboxymuconate semialdehyde. 3-Hydroxyanthranilate + Oxygen <=> 2-Amino-3-carboxymuconate semialdehyde (R02665, EC 1.13.11.6). Catalysed by 3-hydroxyanthranilate 3,4-dioxygenase: NYR95_09500.
6) 2-Amino-3-carboxymuconate semialdehyde <=> Quinolinate. Quinolinate + H2O <=> 2-Amino-3-carboxymuconate semialdehyde (R04293). Non-enzymatic.
7) Quinolinate <=> Nicotinate D-ribonucleotide. Nicotinate D-ribonucleotide + Diphosphate + CO2 <=> Quinolinate + 5-Phospho-alpha-D-ribose 1-diphosphate (R03348, EC 2.4.2.19). Catalysed by nicotinate-nucleotide pyrophosphorylase (carboxylating): nadC (NYR95_14505).
8) Nicotinate D-ribonucleotide <=> Deamino-NAD+. ATP + Nicotinate D-ribonucleotide <=> Diphosphate + Deamino-NAD+ (R03005, EC 2.7.7.1, 2.7.7.18). Catalysed by nicotinate-nucleotide adenylyltransferase: nadD (NYR95_15070); bifunctional NMN adenylyltransferase/nudix hydrolase: NYR95_04010.
9) Deamino-NAD+ <=> NAD+. ATP + Deamino-NAD+ + L-Glutamine + H2O <=> AMP + Diphosphate + NAD+ + L-Glutamate (R00257, EC 6.3.5.1). Catalysed by NAD+ synthase (glutamine-hydrolysing): NYR95_17005.

## De novo pyrimidine biosynthesis, glutamine (+ PRPP) => UMP (module M00051, partly present)
1) L-Glutamine <=> Carbamoyl phosphate. 2 ATP + L-Glutamine + HCO3- + H2O <=> 2 ADP + Orthophosphate + L-Glutamate + Carbamoyl phosphate (R00575, EC 6.3.5.5). Catalysed by carbamoyl-phosphate synthase large subunit: carB (NYR95_10795); carbamoyl-phosphate synthase small subunit: carA (NYR95_10785).
2) Carbamoyl phosphate <=> N-Carbamoyl-L-aspartate. Carbamoyl phosphate + L-Aspartate <=> Orthophosphate + N-Carbamoyl-L-aspartate (R01397, EC 2.1.3.2). Catalysed by aspartate carbamoyltransferase catalytic subunit: NYR95_15675.
3) N-Carbamoyl-L-aspartate <=> (S)-Dihydroorotate. (S)-Dihydroorotate + H2O <=> N-Carbamoyl-L-aspartate (R01993, EC 3.5.2.3). Catalysed by dihydroorotase: NYR95_12795.
4) (S)-Dihydroorotate <=> Orotate. (S)-Dihydroorotate + Quinone <=> Orotate + Hydroquinone (R01868, EC 1.3.5.2). Catalysed by dihydroorotate dehydrogenase: NYR95_10485.
5) Orotate + 5-Phospho-alpha-D-ribose 1-diphosphate <=> Orotidine 5'-phosphate. Orotidine 5'-phosphate + Diphosphate <=> Orotate + 5-Phospho-alpha-D-ribose 1-diphosphate (R01870, EC 2.4.2.10). Catalysed by orotate phosphoribosyltransferase: pyrE (NYR95_20620).
6) Orotidine 5'-phosphate <=> UMP. Orotidine 5'-phosphate <=> UMP + CO2 (R00965, EC 4.1.1.23). Catalysed by orotidine-5'-phosphate decarboxylase: pyrF (NYR95_22470).

## Thiamine biosynthesis, prokaryotes, AIR (+ DXP/tyrosine) => TMP/TPP (module M00127, partly present)
1) Sulfur-carrier protein <=> Adenylyl-[sulfur-carrier protein]. Reaction R07459. No gene is listed for this step.
2) Adenylyl-[sulfur-carrier protein] <=> Thiocarboxy-[sulfur-carrier protein]. Reaction R07461. No gene is listed for this step.
3) New starting compound: L-Tyrosine <=> Iminoglycine. Reaction R10246. No gene is listed for this step.
4) 1-Deoxy-D-xylulose 5-phosphate + Iminoglycine + Thiocarboxy-[sulfur-carrier protein] <=> 2-[(2R,5Z)-2-Carboxy-4-methylthiazol-5(2H)-ylidene]ethyl phosphate. 1-Deoxy-D-xylulose 5-phosphate + Iminoglycine + Thiocarboxy-[sulfur-carrier protein] <=> 2-[(2R,5Z)-2-Carboxy-4-methylthiazol-5(2H)-ylidene]ethyl phosphate + Sulfur-carrier protein + 2 H2O (R10247, EC 2.8.1.10). Catalysed by thiazole synthase: NYR95_17235.
5) 2-[(2R,5Z)-2-Carboxy-4-methylthiazol-5(2H)-ylidene]ethyl phosphate <=> 2-(2-Carboxy-4-methylthiazol-5-yl)ethyl phosphate. Reaction R09977. No gene is listed for this step.
6) New starting compound: Aminoimidazole ribotide <=> 4-Amino-2-methyl-5-(phosphooxymethyl)pyrimidine. Aminoimidazole ribotide + S-Adenosyl-L-methionine <=> 4-Amino-2-methyl-5-(phosphooxymethyl)pyrimidine + 5'-Deoxyadenosine + L-Methionine + Formate + CO (R03472, EC 4.1.99.17). Catalysed by phosphomethylpyrimidine synthase: thiC (NYR95_18145).
7) 4-Amino-2-methyl-5-(phosphooxymethyl)pyrimidine <=> 4-Amino-5-hydroxymethyl-2-methylpyrimidine diphosphate. ATP + 4-Amino-2-methyl-5-(phosphooxymethyl)pyrimidine <=> ADP + 4-Amino-5-hydroxymethyl-2-methylpyrimidine diphosphate (R04509, EC 2.7.4.7). Catalysed by hydroxymethylpyrimidine/phosphomethylpyrimidine kinase: thiD (NYR95_10225).
8) 4-Amino-5-hydroxymethyl-2-methylpyrimidine diphosphate + 2-(2-Carboxy-4-methylthiazol-5-yl)ethyl phosphate <=> Thiamin monophosphate. 4-Amino-5-hydroxymethyl-2-methylpyrimidine diphosphate + 2-(2-Carboxy-4-methylthiazol-5-yl)ethyl phosphate <=> Thiamin monophosphate + Diphosphate + CO2 (R10712, EC 2.5.1.3). Catalysed by thiamine-phosphate pyrophosphorylase: thiE (NYR95_17970).
9) Thiamin monophosphate <=> Thiamin diphosphate. ATP + Thiamin monophosphate <=> ADP + Thiamin diphosphate (R00617, EC 2.7.4.16). Catalysed by thiamine-monophosphate kinase: thiL (NYR95_04545).

## Pyridoxal phosphate biosynthesis, erythrose-4P => pyridoxal-P (module M00124, partly present)
1) D-Erythrose 4-phosphate <=> 4-Phospho-D-erythronate. Reaction R01825. No gene is listed for this step.
2) 4-Phospho-D-erythronate <=> 2-Oxo-3-hydroxy-4-phosphobutanoate. Reaction R04210. No gene is listed for this step.
3) 2-Oxo-3-hydroxy-4-phosphobutanoate <=> O-Phospho-4-hydroxy-L-threonine. O-Phospho-4-hydroxy-L-threonine + 2-Oxoglutarate <=> 2-Oxo-3-hydroxy-4-phosphobutanoate + L-Glutamate (R05085, EC 2.6.1.52). Catalysed by phosphoserine aminotransferase: serC (NYR95_09675).
4) O-Phospho-4-hydroxy-L-threonine <=> 2-Amino-3-oxo-4-phosphonooxybutyrate. O-Phospho-4-hydroxy-L-threonine + NAD+ <=> 2-Amino-3-oxo-4-phosphonooxybutyrate + NADH + H+ (R05681, EC 1.1.1.262). Catalysed by 4-hydroxythreonine-4-phosphate dehydrogenase: pdxA (NYR95_05015).
5) 2-Amino-3-oxo-4-phosphonooxybutyrate <=> 3-Amino-2-oxopropyl phosphate. 2-Amino-3-oxo-4-phosphonooxybutyrate <=> 3-Amino-2-oxopropyl phosphate + CO2 (R07406, EC 1.1.1.262). Catalysed by 4-hydroxythreonine-4-phosphate dehydrogenase: pdxA.
6) 3-Amino-2-oxopropyl phosphate <=> Pyridoxine phosphate. 3-Amino-2-oxopropyl phosphate + 1-Deoxy-D-xylulose 5-phosphate <=> Pyridoxine phosphate + Orthophosphate + 2 H2O (R05838, EC 2.6.99.2). Catalysed by pyridoxine 5-phosphate synthase: NYR95_00070.
7) Pyridoxine phosphate <=> Pyridoxal phosphate. Pyridoxine phosphate + Oxygen <=> Hydrogen peroxide + Pyridoxal phosphate (R00278, EC 1.4.3.5). Catalysed by pyridoxamine 5'-phosphate oxidase: pdxH (NYR95_07810).

## Purine degradation, xanthine => urea (module M00546, partly present)
1) Xanthine <=> Urate. Reaction R02103 (NYR95_06600, NYR95_15590, NYR95_19610, NYR95_06605, NYR95_15595, NYR95_06610, paoA), as in step 7 of module M00958.
2) Urate <=> 5-Hydroxyisourate. Urate + NADH + H+ + Oxygen <=> 5-Hydroxyisourate + NAD+ + H2O (R09514, EC 1.14.13.113). Catalysed by FAD-dependent urate hydroxylase: hpyO (NYR95_01685).
3) 5-Hydroxyisourate <=> 5-Hydroxy-2-oxo-4-ureido-2,5-dihydro-1H-imidazole-5-carboxylate. 5-Hydroxyisourate + H2O <=> 5-Hydroxy-2-oxo-4-ureido-2,5-dihydro-1H-imidazole-5-carboxylate (R06601, EC 3.5.2.17). Catalysed by 5-hydroxyisourate hydrolase: uraH (NYR95_01680).
4) 5-Hydroxy-2-oxo-4-ureido-2,5-dihydro-1H-imidazole-5-carboxylate <=> (S)-Allantoin. 5-Hydroxy-2-oxo-4-ureido-2,5-dihydro-1H-imidazole-5-carboxylate <=> (S)-Allantoin + CO2 (R06604, EC 4.1.1.97). Catalysed by 2-oxo-4-hydroxy-4-carboxy-5-ureidoimidazoline decarboxylase: uraD (NYR95_01690).
5) (S)-Allantoin <=> Allantoate. (S)-Allantoin + H2O <=> Allantoate (R02425, EC 3.5.2.5). Catalysed by allantoinase: puuE (NYR95_01700).
6) Allantoate <=> Urea. Reaction R02422. No gene is listed for this step.

## Trehalose biosynthesis, D-glucose-1P => trehalose (module M00565, partly present)
1) D-Glucose 1-phosphate <=> ADP-glucose. Reaction R00948. No gene is listed for this step.
